Gut microbiome atlas model msp_0031: genome-scale metabolic model of Bacteroides stercoris (metagenomic species pangenome msp_0031)
An automatically built model of a metagenomic species pangenome from the Human Gut Microbiome Atlas. It has no gene rules.

The model has 1914 reactions, 1823 metabolites and 0 genes. Metabolites by compartment: cytosol 1664, boundary 158, extracellularC 1.
The model file names no subsystems; reactions are grouped by the subsystem or pathway that their identifiers have in BiGG, VMH, KEGG or MetaCyc, so a group may be only a fragment of its pathway.

Subsystems (reactions, genes):
- Reactions with no subsystem: 546, 0
- Transport: 169, 0
- Exchange and demand reactions: 148, 0
- Purine metabolism: 69, 0
- Pyrimidine metabolism: 49, 0
- Fatty acid biosynthesis: 45, 0
- Porphyrin and chlorophyll metabolism: 44, 0
- Amino sugar and nucleotide sugar metabolism: 27, 0
- Cysteine and methionine metabolism: 25, 0
- Glycine, serine and threonine metabolism: 24, 0
- Arginine and proline metabolism: 24, 0
- Starch and sucrose metabolism: 23, 0
- Pentose and glucuronate interconversions: 23, 0
- Glycolysis / Gluconeogenesis: 22, 0
- Alanine, aspartate and glutamate metabolism: 20, 0
- Galactose metabolism: 20, 0
- Pentose phosphate pathway: 20, 0
- Phenylalanine, tyrosine and tryptophan biosynthesis: 19, 0
- Ubiquinone and other terpenoid-quinone biosynthesis: 19, 0
- Fructose and mannose metabolism: 18, 0
- Aminoacyl-tRNA biosynthesis: 18, 0
- One carbon pool by folate: 17, 0
- Nicotinate and nicotinamide metabolism: 16, 0
- Folate biosynthesis: 16, 0
- Lysine biosynthesis: 16, 0
- Terpenoid backbone biosynthesis: 16, 0
- Pantothenate and CoA biosynthesis: 15, 0
- Vitamin B6 metabolism: 14, 0
- Glycerophospholipid metabolism: 14, 0
- Pyruvate metabolism: 13, 0
- Propanoate metabolism: 13, 0
- Valine, leucine and isoleucine biosynthesis: 13, 0
- Histidine metabolism: 13, 0
- Lipopolysaccharide biosynthesis: 13, 0
- Glycerolipid metabolism: 12, 0
- Steroid hormone biosynthesis: 12, 0
- Riboflavin metabolism: 11, 0
- Citrate cycle (TCA cycle): 11, 0
- Glyoxylate and dicarboxylate metabolism: 11, 0
- Thiamine metabolism: 11, 0
- Phenylalanine metabolism: 11, 0
- Peptidoglycan biosynthesis: 11, 0
- Drug metabolism - other enzymes: 11, 0
- Tryptophan metabolism: 10, 0
- Valine, leucine and isoleucine degradation: 10, 0
- Nitrogen metabolism: 9, 0
- Butanoate metabolism: 9, 0
- Fatty Acid Degradation: 9, 0
- Benzoate degradation: 8, 0
- Glutathione metabolism: 8, 0
- Methane metabolism: 8, 0
- Streptomycin biosynthesis: 8, 0
- Chlorocyclohexane and chlorobenzene degradation: 8, 0
- Tyrosine metabolism: 7, 0
- Phosphonate and phosphinate metabolism: 6, 0
- Sphingolipid metabolism: 6, 0
- Sulfur metabolism: 5, 0
- Biotin metabolism: 5, 0
- Inositol phosphate metabolism: 5, 0
- Taurine and hypotaurine metabolism: 4, 0
- D-Glutamine and D-glutamate metabolism: 4, 0
- Primary bile acid biosynthesis: 4, 0
- D-Alanine metabolism: 3, 0
- Lysine degradation: 3, 0
- beta-Alanine metabolism: 3, 0
- Cyanoamino acid metabolism: 3, 0
- Carotenoid biosynthesis: 3, 0
- Selenocompound metabolism: 3, 0
- alpha-Linolenic acid metabolism: 3, 0
- Nitrotoluene degradation: 3, 0
- Fluorobenzoate degradation: 3, 0
- Carbon fixation in photosynthetic organisms: 2, 0
- Synthesis and degradation of ketone bodies: 2, 0
- L-idonate degradation: 2, 0
- Aminobenzoate degradation: 2, 0
- Penicillin and cephalosporin biosynthesis: 2, 0
- Steroid biosynthesis: 2, 0
- Phenylpropanoid biosynthesis: 2, 0
- Toluene degradation: 2, 0
- Styrene degradation: 2, 0
- Butirosin and neomycin biosynthesis: 2, 0
- adenosylcobalamin biosynthesis II (aerobic): 2, 0
- tetrahydropteridine recycling: 2, 0
- Ascorbate and aldarate metabolism: 2, 0
- Lipoic acid metabolism: 2, 0
- superpathway of fatty acid biosynthesis II (plant): 2, 0
- Retinol metabolism: 2, 0
- (aminomethyl)phosphonate degradation: 1, 0
- Tropane, piperidine and pyridine alkaloid biosynthesis: 1, 0
- nylon-6 oligomer degradation: 1, 0
- pyruvate fermentation to acetate and lactate I: 1, 0
- superoxide radicals degradation: 1, 0
- glucose and glucose-1-phosphate degradation: 1, 0
- superpathway of chorismate metabolism: 1, 0
- S-methyl-5-thio-alpha-D-ribose 1-phosphate degradation II: 1, 0
- pentose phosphate pathway (oxidative branch) I: 1, 0
- trehalose biosynthesis I: 1, 0
- sorbitol biosynthesis II: 1, 0
- beta-alanine biosynthesis II: 1, 0
- glycerol degradation V: 1, 0
- choline-O-sulfate degradation: 1, 0
- superpathway of (Kdo)2-lipid A biosynthesis: 1, 0
- succinoglycan biosynthesis: 1, 0
- sedoheptulose bisphosphate bypass: 1, 0
- homospermidine biosynthesis: 1, 0
- L-lysine biosynthesis I: 1, 0
- C5-Branched dibasic acid metabolism: 1, 0
- glycocholate metabolism (bacteria): 1, 0
- phenylmercury acetate degradation: 1, 0
- methylglyoxal degradation VI: 1, 0
- superpathway of seleno-compound metabolism: 1, 0
- catechol degradation to beta-ketoadipate: 1, 0
- D-Arginine and D-ornithine metabolism: 1, 0
- lactose degradation II: 1, 0
- Polycyclic aromatic hydrocarbon degradation: 1, 0
- poly(ribitol phosphate) wall teichoic acid biosynthesis I (B. subtilis): 1, 0
- acetyl-CoA fermentation to butanoate II: 1, 0
- Limonene and pinene degradation: 1, 0
- Polyketide sugar unit biosynthesis: 1, 0
- Biosynthesis of ansamycins: 1, 0
- Metabolism of xenobiotics by cytochrome P450: 1, 0
- colanic acid building blocks biosynthesis: 1, 0
- glycine betaine biosynthesis IV (from glycine): 1, 0
- oxalate degradation II: 1, 0
- long-chain fatty acid activation: 1, 0
- N-Glycan biosynthesis: 1, 0
- S-adenosyl-L-methionine cycle I: 1, 0
- Fatty acid elongation: 1, 0
- Ether lipid metabolism: 1, 0
- Glycosphingolipid biosynthesis - ganglio series: 1, 0
- Chloroalkane and chloroalkene degradation: 1, 0
- UREA CYCLE: 1, 0
- vancomycin resistance I: 1, 0
- Biosynthesis of unsaturated fatty acids: 1, 0
- enterobacterial common antigen biosynthesis: 1, 0
- superpathway of cytosolic glycolysis (plants), pyruvate dehydrogenase and TCA cycle: 1, 0
- palmitate biosynthesis I (animals and fungi): 1, 0
- superpathway of branched chain amino acid biosynthesis: 1, 0
- spermine and spermidine degradation I: 1, 0
- superpathway of phospholipid biosynthesis I (bacteria): 1, 0
- Flavone and flavonol biosynthesis: 1, 0
- 1,5-anhydrofructose degradation: 1, 0
- Drug metabolism - cytochrome P450: 1, 0
- sulfide oxidation III (persulfide dioxygenase): 1, 0
- ketogluconate metabolism: 1, 0
- ATP biosynthesis: 1, 0
- L-leucine degradation I: 1, 0

Biomass reaction Biomass_Bacteria: 54.613 H2O + 59.98 ATP + 0.001787 NAD + 4.5e-05 NADH + 0.000335 NADPH + 0.000112 NADP + 0.000168 CoA + 0.01128 NH3 + 0.000223 FAD + 0.000223 Pyridoxal phosphate + 0.000223 S-Adenosyl-L-methionine + 0.000279 Acetyl-CoA + 0.2557 L-Glutamate + 0.000223 Heme + 0.003008 Mn2+ + 0.5953 Glycine + 0.003008 Zn2+ + 0.4991 L-Alanine + 0.2091 GTP + 0.3334 L-Lysine + 0.2342 L-Aspartate + 0.000223 GSH + 0.00376 Sulfate + 0.2874 L-Arginine + 0.1298 CTP + 0.2557 L-Glutamine + 0.2097 L-Serine + 0.000223 TPP + 0.003008 Cu2+ + 0.1493 L-Methionine + 0.1401 UTP + 0.004512 Ca2+ + 0.05523 L-Tryptophan + 0.18 L-Phenylalanine + 0.134 L-Tyrosine + 3.1e-05 Malonyl-CoA + 9.8e-05 Succinyl-CoA + 0.08899 L-Cysteine + 0.000223 Tetrahydrofolate + 0.004512 Cl- + 0.4378 L-Leucine + 0.02481 dATP + 0.03327 Putrescine + 0.0921 L-Histidine + 0.000223 5-10-Methylenetetrahydrofolate + 0.2148 L-Proline + 0.2342 L-Asparagine + 0.003008 Co2+ + 0.4119 L-Valine + 0.2465 L-Threonine + 0.000223 10-Formyltetrahydrofolate + 0.000223 Chorismate + 0.000223 Riboflavin + 0.02561 dGTP + 0.007519 Mg + 0.006744 Spermidine + 0.2823 L-Isoleucine + 0.000223 5-Methyltetrahydrofolate + 0.02561 dCTP + 0.02481 TTP + 0.000223 Siroheme + 5.5e-05 Bactoprenyl diphosphate + 0.006767 Fe2+ + 0.006767 fe3 + 0.001345 two linked disacharide tripeptide murein units (uncrosslinked, middle of chain) + 0.000605 two disacharide linked murein units, tripeptide crosslinked tetrapeptide (A2pm->D-ala) (middle of chain) + 0.005381 two linked disacharide tetrapeptide murein units (uncrosslinked, middle of chain) + 0.005448 two disacharide linked murein units, tetrapeptide corsslinked tetrapeptide (A2pm->D-ala) (middle of chain) + 0.000673 three disacharide linked murein units (tetrapeptide crosslinked tetrapeptide (A2pm->D-ala) & tetrapeptide corsslinked tetrapeptide (A2pm->D-ala)) (middle of chain) => 59.81 ADP + 58.8062 Phosphate + 0.7498 PPi + 59.81 H+ + Biomass